Cardiolipin Biosynthesis CL(i-12:0/17:0/i-21:0/24:0) (SMP0224815)

Organism: Homo sapiens
Category: Metabolite Pathway / Metabolic

Summary:
Cardiolipin (CL) is an important component of the inner mitochondrial membrane where it constitutes about 20% of the total lipid composition. It is essential for the optimal function of numerous enzymes that are involved in mitochondrial energy metabolism (Wikipedia). Cardiolipin biosynthesis occurs mainly in the mitochondria, but there also exists an alternative synthesis route for CDP-diacylglycerol that takes place in the endoplasmic reticulum. This second route may supplement this pathway. All membrane-localized enzymes are coloured dark green in the image. First, dihydroxyacetone phosphate (or glycerone phosphate) from glycolysis is used by the cytosolic enzyme glycerol-3-phosphate dehydrogenase [NAD(+)] to synthesize sn-glycerol 3-phosphate. Second, the mitochondrial outer membrane enzyme glycerol-3-phosphate acyltransferase esterifies an acyl-group to the sn-1 position of sn-glycerol 3-phosphate to form 1-acyl-sn-glycerol 3-phosphate (lysophosphatidic acid or LPA). Third, the enzyme 1-acyl-sn-glycerol-3-phosphate acyltransferase converts LPA into phosphatidic acid (PA or 1,2-diacyl-sn-glycerol 3-phosphate) by esterifying an acyl-group to the sn-2 position of the glycerol backbone. PA is then transferred to the inner mitochondrial membrane to continue cardiolipin synthesis. Fourth, magnesium-dependent phosphatidate cytidylyltransferase catalyzes the conversion of PA into CDP-diacylglycerol. Fifth, CDP-diacylglycerol--glycerol-3-phosphate 3-phosphatidyltransferase synthesizes phosphatidylglycerophosphate (PGP). Sixth, phosphatidylglycerophosphatase and protein-tyrosine phosphatase dephosphorylates PGP to form phosphatidylglycerol (PG). Last, cardiolipin synthase catalyzes the synthesis of cardiolipin by transferring a phosphatidyl group from a second CDP-diacylglycerol to PG. It requires a divalent metal cation cofactor.

References:
PMID 16678169, PMID 21173190, PMID 22409430, PMID 18238778, PMID 16460752, PMID 24549054, PMID 7772607, PMID 14702039, PMID 17974005